KBase model GCF_000218895.1: Glycine, serine and threonine metabolism
Organism: Runella slithyformis DSM 19594
21 reactions and 29 genes.
The model file names no subsystems; reactions are grouped by the subsystem or pathway that their identifiers have in BiGG, VMH, KEGG or MetaCyc, so a group may be only a fragment of its pathway.

1. ATP:L-aspartate 4-phosphotransferase (rxn00337_c0), EC 2.7.2.4
   ATP + L-Aspartate <=> ADP + 4-Phospho-L-aspartate  (cytosol)
   Genes: RUNSL_RS02065 and RUNSL_RS05255
   KEGG R00480

2. L-Aspartate-4-semialdehyde:NADP+ oxidoreductase (phosphorylating) (rxn01643_c0), EC 1.2.1.11
   NADPH + H+ + 4-Phospho-L-aspartate => NADP + Phosphate + L-Aspartate4-semialdehyde  (cytosol)
   Genes: RUNSL_RS13860
   KEGG R02291

3. L-Homoserine:NAD+ oxidoreductase (rxn01301_c0), EC 1.1.1.3
   NAD + L-Homoserine <=> NADH + H+ + L-Aspartate4-semialdehyde  (cytosol)
   Genes: RUNSL_RS02065
   KEGG R01773

4. L-Homoserine:NADP+ oxidoreductase (rxn01302_c0), EC 1.1.1.3
   NADP + L-Homoserine <=> NADPH + H+ + L-Aspartate4-semialdehyde  (cytosol)
   Genes: RUNSL_RS02065
   KEGG R01775

5. ATP:(R)-glycerate 3-phosphotransferase (rxn01102_c0), EC 2.7.1.31
   ATP + Glycerate <=> ADP + H+ + 3-Phosphoglycerate  (cytosol)
   Genes: RUNSL_RS23855
   KEGG R01514

6. 3-Phospho-D-glycerate:NAD+ 2-oxidoreductase (rxn01101_c0), EC 1.1.1.95
   NAD + 3-Phosphoglycerate <=> NADH + H+ + 3-Phosphonooxypyruvate  (cytosol)
   Genes: RUNSL_RS15740 and RUNSL_RS24905 and RUNSL_RS17680 and RUNSL_RS00370
   KEGG R01513

7. 3-Phosphoserine:2-oxoglutarate aminotransferase (rxn02914_c0), EC 2.6.1.52
   2-Oxoglutarate + phosphoserine <=> L-Glutamate + 3-Phosphonooxypyruvate  (cytosol)
   Genes: RUNSL_RS27570 and RUNSL_RS10450
   KEGG R04173

8. ATP:L-homoserine O-phosphotransferase (rxn01300_c0), EC 2.7.1.39
   ATP + L-Homoserine <=> ADP + H+ + O-Phospho-L-homoserine  (cytosol)
   Genes: RUNSL_RS14925
   KEGG R01771

9. O-phospho-L-homoserine phosphate-lyase (adding water;L-threonine-forming) (rxn01069_c0), EC 4.2.3.1, 4.2.99.2
   H2O + O-Phospho-L-homoserine => Phosphate + L-Threonine  (cytosol)
   Genes: RUNSL_RS00985
   KEGG R01466

10. L-threonine ammonia-lyase (2-oxobutanoate-forming) (rxn00737_c0), EC 4.3.1.19
   L-Threonine => NH3 + 2-Oxobutyrate  (cytosol)
   Genes: RUNSL_RS16120 or RUNSL_RS03755
   KEGG R00996

11. L-Threonine:NAD+ oxidoreductase (rxn01068_c0), EC 1.1.1.103
   NAD + L-Threonine <=> NADH + H+ + L-2-Amino-acetoacetate  (cytosol)
   Genes: RUNSL_RS24975
   KEGG R01465

12. Acetyl-CoA:glycine C-acetyltransferase (rxn00274_c0), EC 2.3.1.29
   Acetyl-CoA + Glycine <=> CoA + L-2-Amino-acetoacetate  (cytosol)
   Genes: RUNSL_RS08545 and RUNSL_RS04395 and RUNSL_RS24980
   KEGG R00371

13. O-phospho-L-serine phosphohydrolase (rxn00420_c0), EC 3.1.3.3
   H2O + phosphoserine => Phosphate + L-Serine  (cytosol)
   Genes: RUNSL_RS00370
   KEGG R00582

14. L-serine ammonia-lyase (rxn00165_c0), EC 4.2.1.13, 4.3.1.17, 4.3.1.19
   L-Serine => NH3 + Pyruvate  (cytosol)
   Genes: RUNSL_RS20745 and RUNSL_RS02945
   KEGG R00220

15. 5,10-Methylenetetrahydrofolate:glycine hydroxymethyltransferase (rxn00692_c0), EC 2.1.2.1
   H2O + Glycine + 5-10-Methylenetetrahydrofolate <=> L-Serine + Tetrahydrofolate  (cytosol)
   Genes: RUNSL_RS07340
   KEGG R00945

16. L-serine hydro-lyase [adding 1-C-(indol-3-yl)glycerol 3-phosphate; L-tryptophan and glyceraldehyde-3-phosphate-forming] (rxn01964_c0), EC 4.2.1.20
   L-Serine + Indoleglycerol phosphate => H2O + L-Tryptophan + Glyceraldehyde3-phosphate  (cytosol)
   Genes: RUNSL_RS22810 and RUNSL_RS12380
   KEGG R02722

17. S-aminomethyldihydrolipoylprotein:(6S)-tetrahydrofolate aminomethyltransferase (ammonia-forming) (rxn06600_c0), EC 2.1.2.10
   Tetrahydrofolate + S-Aminomethyldihydrolipoylprotein => NH3 + 5-10-Methylenetetrahydrofolate + Dihydrolipolprotein  (cytosol)
   Genes: RUNSL_RS08795 and RUNSL_RS11340
   KEGG R04125

18. dihydrolipoylprotein:NAD+ oxidoreductase (rxn06493_c0), EC 1.8.1.4
   NAD + Dihydrolipolprotein <=> NADH + H+ + Lipoylprotein  (cytosol)
   Genes: RUNSL_RS05700 or (RUNSL_RS08795 and RUNSL_RS06885) or RUNSL_RS08795
   KEGG R03815

19. glycine:lipoylprotein oxidoreductase (decarboxylating and acceptor-aminomethylating) (rxn06377_c0), EC 1.4.4.2
   Glycine + H+ + Lipoylprotein => CO2 + S-Aminomethyldihydrolipoylprotein  (cytosol)
   Genes: RUNSL_RS06885
   KEGG R03425

20. L-cystathionine cysteine-lyase (deaminating; 2-oxobutanoate-forming) (rxn00742_c0), EC 4.4.1.1
   H2O + Cystathionine => NH3 + L-Cysteine + 2-Oxobutyrate  (cytosol)
   Genes: RUNSL_RS21205
   KEGG R01001

21. choline dehydrogenase (rxn10770_c0), EC 1.1.1.1
   NAD + Choline <=> NADH + H+ + Betaine aldehyde  (cytosol)
   Genes: RUNSL_RS03080
   KEGG R08557

Genes: RUNSL_RS20745, RUNSL_RS02945, RUNSL_RS05700, RUNSL_RS08795, RUNSL_RS06885, RUNSL_RS02065, RUNSL_RS05255, RUNSL_RS23855, RUNSL_RS07340, RUNSL_RS13860, RUNSL_RS16120, RUNSL_RS03755, RUNSL_RS14925, RUNSL_RS00370, RUNSL_RS00985, RUNSL_RS15740, RUNSL_RS24905, RUNSL_RS17680, RUNSL_RS11340, RUNSL_RS24975, RUNSL_RS21205, RUNSL_RS03080, RUNSL_RS22810, RUNSL_RS12380, RUNSL_RS08545, RUNSL_RS04395, RUNSL_RS24980, RUNSL_RS27570, RUNSL_RS10450